Glyoxylate and dicarboxylate metabolism in an organism or community that the file does not name
Subsystem of bin40.mdl (vicru93/Community-scale-metabolic-modelling-in-AD), a genome-scale metabolic model of an organism or community that the file does not name. It holds 3 reactions and 4 genes.
The model file names no subsystems; reactions are grouped by the subsystem or pathway that their identifiers have in BiGG, VMH, KEGG or MetaCyc, so a group may be only a fragment of its pathway.

- H2O + NAD + Glyoxalate <=> NADH + 2 H+ + Oxalate in the cytosol. aldehyde dehydrogenase (glyoxylate, NAD), encoded by bin40.fa_assembly.RAST.CDS.1212 and bin40.fa_assembly.RAST.CDS.1212_mRNA. MetaNetX MNXR100304.
- 2 H2O + O2 => 2 H2O2 in the cytosol. hydrogen-peroxide:hydrogen-peroxide oxidoreductase (EC 1.11.1.21, 1.11.1.6), encoded by bin40.fa_assembly.RAST.CDS.1116_mRNA and bin40.fa_assembly.RAST.CDS.1116. Rhea 20312, 20310; KEGG R00009; MetaNetX MNXR96455.
- H2O + 10-Formyltetrahydrofolate => Formate + H+ + Tetrahydrofolate in the cytosol. 10-Formyltetrahydrofolate amidohydrolase (EC 3.5.1.10), no gene assigned. Rhea 19836, 19834; KEGG R00944; MetaNetX MNXR139017.

Genes: bin40.fa_assembly.RAST.CDS.1212, bin40.fa_assembly.RAST.CDS.1212_mRNA, bin40.fa_assembly.RAST.CDS.1116_mRNA, bin40.fa_assembly.RAST.CDS.1116